AGORA2 Helicobacter pylori GAM264Ai: Peptide metabolism
Organism: Helicobacter pylori GAM264Ai
18 reactions and 3 genes.
Reactions are grouped by the subsystem they have in other AGORA2 strains.

1. Hydrolysis of L-alanyl-L-aspartate (ALAASP1c), EC 3.4.11.23
   L-alanyl-L-aspartate + H2O <-> L-alanine + L-aspartate  (cytoplasm)
   Genes: WP_001957428.1 or HMPREF1420_RS08895 or HMPREF1420_RS02870

2. Hydrolysis of L-alanyl-L-glutamine (ALAGLN1c), EC 3.4.11.23
   L-alanyl-L-glutamine + H2O <-> L-alanine + L-glutamine  (cytoplasm)
   Genes: HMPREF1420_RS08895 or WP_001957428.1 or HMPREF1420_RS02870

3. Hydrolysis of L-alanyl-L-glutamate (ALAGLU1c), EC 3.4.11.23
   L-alanyl-L-glutamate + H2O <-> L-alanine + L-glutamate  (cytoplasm)
   Genes: WP_001957428.1 or HMPREF1420_RS08895 or HMPREF1420_RS02870

4. Hydrolysis of L-alanylglycine (ALAGLY1c), EC 3.4.11.23
   L-alanylglycine + H2O <-> L-alanine + Glycine  (cytoplasm)
   Genes: WP_001957428.1 or HMPREF1420_RS08895 or HMPREF1420_RS02870

5. Hydrolysis of L-alanyl-L-histidine (ALAHIS1c), EC 3.4.11.23
   L-alanyl-L-histidine + H2O <-> L-alanine + L-histidine  (cytoplasm)
   Genes: HMPREF1420_RS08895 or WP_001957428.1 or HMPREF1420_RS02870

6. Hydrolysis of L-alanyl-L-leucine (ALALEU1c), EC 3.4.11.23
   L-alanyl-L-leucine + H2O <-> L-alanine + L-leucine  (cytoplasm)
   Genes: WP_001957428.1 or HMPREF1420_RS08895 or HMPREF1420_RS02870

7. Hydrolysis of L-alanyl-L-threonine (ALATHR1c), EC 3.4.11.23
   L-alanyl-L-threonine + H2O <-> L-alanine + L-threonine  (cytoplasm)
   Genes: HMPREF1420_RS08895 or WP_001957428.1 or HMPREF1420_RS02870

8. Hydrolysis of L-methionyl-L-alanine (METALA1c), EC 3.4.11.23
   H2O + L-methionyl-L-alanine <-> L-alanine + L-methionine  (cytoplasm)
   Genes: WP_001957428.1 or HMPREF1420_RS08895 or HMPREF1420_RS02870

9. Hydrolysis of Glycyl-L-methionine (GLYMET1c), EC 3.4.11.23
   Glycyl-L-methionine + H2O <-> Glycine + L-methionine  (cytoplasm)
   Genes: HMPREF1420_RS08895 or WP_001957428.1 or HMPREF1420_RS02870

10. Hydrolysis of Glycyl-L-asparagine (GLYASN1c), EC 3.4.11.23
   Glycyl-L-asparagine + H2O <-> L-asparagine + Glycine  (cytoplasm)
   Genes: HMPREF1420_RS08895 or WP_001957428.1 or HMPREF1420_RS02870

11. Hydrolysis of Glycyl-L-aspartate (GLYASP1c), EC 3.4.11.23
   Glycyl-L-aspartate + H2O <-> L-aspartate + Glycine  (cytoplasm)
   Genes: HMPREF1420_RS08895 or WP_001957428.1 or HMPREF1420_RS02870

12. Hydrolysis of Glycyl-L-glutamine (GLYGLN1c), EC 3.4.11.23
   Glycyl-L-glutamine + H2O <-> L-glutamine + Glycine  (cytoplasm)
   Genes: HMPREF1420_RS08895 or WP_001957428.1 or HMPREF1420_RS02870

13. Hydrolysis of Glycyl-L-glutamate (GLYGLU1c), EC 3.4.11.23
   Glycyl-L-glutamate + H2O <-> L-glutamate + Glycine  (cytoplasm)
   Genes: HMPREF1420_RS08895 or WP_001957428.1 or HMPREF1420_RS02870

14. Hydrolysis of Glycylleucine (GLYLEUHYDROc), EC 3.4.11.2
   Glycylleucine + H2O <-> Glycine + L-leucine  (cytoplasm)
   Genes: HMPREF1420_RS08895 or WP_001957428.1 or HMPREF1420_RS02870

15. Hydrolysis of Glycylphenylalanine (GLYPHEHYc), EC 3.4.11.2
   Glycylphenylalanine + H2O <-> Glycine + L-phenylalanine  (cytoplasm)
   Genes: HMPREF1420_RS08895 or WP_001957428.1 or HMPREF1420_RS02870

16. Hydrolysis of Prolylglycine (GLYPROPRO1c), EC 3.4.13.18
   Glycylproline + H2O <-> Glycine + L-proline  (cytoplasm)
   Genes: WP_001957428.1 or HMPREF1420_RS08895 or HMPREF1420_RS02870

17. Hydrolysis of Glycyl-L-tyrosine (GLYTYR1c), EC 3.4.11.23
   Glycyl-L-tyrosine + H2O <-> Glycine + L-tyrosine  (cytoplasm)
   Genes: HMPREF1420_RS08895 or WP_001957428.1 or HMPREF1420_RS02870

18. Gly-Cys aminopeptidase (AMPTASEGC)
   Gly-Cys + H2O -> L-cysteine + Glycine  (cytoplasm)
   Genes: HMPREF1420_RS08895 or WP_001957428.1 or HMPREF1420_RS02870

Genes: WP_001957428.1, HMPREF1420_RS08895, HMPREF1420_RS02870